4-chlorocatechol degradation in Roseicyclus elongatus
Subsystem of Roseibacterium-elongatum (paromita98/RECONSTRUCTION-OF-GENOME-SCALE-METABOLIC-MODEL), a genome-scale metabolic model of Roseicyclus elongatus. It holds 3 reactions and 6 genes.

- H+ + NADH + Maleylacetate => NAD + 3-Oxoadipate in the cytosol. 3-oxoadipate:NAD+ oxidoreductase (EC 1.3.1.32), encoded by NZ_CP004372_1_1262262_1260847 or NZ_CP004372_1_1632638_1631514 or NZ_CP004372_1_2198498_2197077 or NZ_CP004372_1_3537424_3536006 or NZ_CP004372_1_561563_560139 or NZ_CP004372_1_776110_774680.
- H+ + NADPH + Maleylacetate => NADP + 3-Oxoadipate in the cytosol. 3-oxoadipate:NADP+ oxidoreductase (EC 1.3.1.32), encoded by NZ_CP004372_1_1262262_1260847 or NZ_CP004372_1_1632638_1631514 or NZ_CP004372_1_2198498_2197077 or NZ_CP004372_1_3537424_3536006 or NZ_CP004372_1_561563_560139 or NZ_CP004372_1_776110_774680.
- H+ + NADH + 5-Methylmaleylacetate => NAD + 2-Methyl-3-oxoadipate in the cytosol. maleylacetate reductase (EC 1.3.1.32), encoded by NZ_CP004372_1_1262262_1260847 or NZ_CP004372_1_1632638_1631514 or NZ_CP004372_1_2198498_2197077 or NZ_CP004372_1_3537424_3536006 or NZ_CP004372_1_561563_560139 or NZ_CP004372_1_776110_774680.